One subsystem of 1196179.3 (emmamglass/PATHGENN), a genome-scale metabolic model of Listeria monocytogenes serotype 1/2a str. 99-6370: 11 reactions and 13 genes.
The model file names no subsystems; reactions are grouped by the subsystem or pathway that their identifiers have in BiGG, VMH, KEGG or MetaCyc, so a group may be only a fragment of its pathway.
The model names genes by KEGG entries, such as lmo:lmo0568. These are probably homologs, not this organism's own genes.

1. Phosphoribosyladenosine Triphosphate:Pyrophosphate Phosphoribosyltransferase, EC 2.4.2.17
   ATP + PRPP => Phosphoribosyl-ATP + PPi + H+  (cytosol)
   Genes: lmo:lmo0568 or lmn:LM5578_0597

2. Phosphoribosyl-Atp Pyrophosphatase, EC 3.6.1.31
   H2O + Phosphoribosyl-ATP => PPi + 2 H+ + Phosphoribosyl-AMP  (cytosol)
   Genes: lmo:lmo0561

3. 1-(5-phospho-D-ribosyl)-AMP 1,6-hydrolase, EC 3.5.4.19
   Phosphoribosyl-AMP + H2O <=> phosphoribosylformiminoaicar-phosphate  (cytosol)
   Genes: lmo:lmo0562

4. 1-(5-Phosphoribosyl)-5-[(5-Phosphoribosylamino)Methylideneamino]Imidazole-4-Carboxamide Ketol-Isomerase, EC 5.3.1.16
   phosphoribosylformiminoaicar-phosphate <=> phosphoribulosylformimino-AICAR-phosphate  (cytosol)
   Genes: lmo:lmo0564 or cbae:COR50_10460

5. GLUTAMIDOTRANS-RXN, EC 2.4.2.-, 4.1.3.-, 4.3.2.10
   L-Glutamine + phosphoribulosylformimino-AICAR-phosphate => L-Glutamate + H+ + D-erythro-imidazol-glycerol-phosphate + AICAR  (cytosol)
   Genes: lmn:LM5578_0591 or lmo:lmo0565

6. 5-Amino-2-oxopentanoate:2-oxoglutarate aminotransferase, EC 2.6.1.9
   imidazole acetol-phosphate + L-Glutamate <=> L-histidinol-phosphate + 2-Oxoglutarate  (cytosol)
   Genes: lmn:LM5578_2126

7. HISTIDPHOS-RXN, EC 3.1.3.15
   H2O + L-histidinol-phosphate => L-Histidinol + Phosphate  (cytosol)
   Genes: lmo:lmo0570

8. Histidinol dehydrogenase, EC 1.1.1.23
   NAD + L-Histidinol <=> NADH + H+ + L-Histidinal  (cytosol)
   Genes: lmo:lmo0567

9. Histidinal dehydrogenase, EC 1.1.1.23
   L-Histidinal + H2O + NAD <=> L-Histidine + NADH + 2 H+  (cytosol)
   Genes: lmo:lmo0567

10. D-erythro-1-(Imidazol-4-yl)glycerol 3-phosphate hydro-lyase, EC 4.2.1.19
   D-erythro-imidazol-glycerol-phosphate => H2O + imidazole acetol-phosphate  (cytosol)
   Genes: lmo:lmo0566

11. 4-imidazolone-5-propanoate amidohydrolase, EC 3.5.2.7
   4-Imidazolone-5-propanoate + H2O => N-Formimino-L-glutamate  (cytosol)
   Genes: eoc:CE10_0721

Genes: lmo:lmo0562, lmn:LM5578_2126, lmo:lmo0568, lmn:LM5578_0597, lmo:lmo0564, cbae:COR50_10460, lmo:lmo0566, eoc:CE10_0721, lmo:lmo0561, lmn:LM5578_0591, lmo:lmo0565, lmo:lmo0570, lmo:lmo0567

Subsystem: Histidine metabolism